One subsystem of Alcanivorax-pacificus (paromita98/RECONSTRUCTION-OF-GENOME-SCALE-METABOLIC-MODEL), a genome-scale metabolic model of Isoalcanivorax pacificus: 7 reactions.

1. glycerol-3-phosphate dehydrogenase (menaquinone 7), EC 1.1.5.3
   Glycerol-3-phosphate + Menaquinone 7 → Glycerone-phosphate + mql7  (cytosol)

2. sn-glycerol 3-phosphate:ubiquinone-8 oxidoreductase, EC 1.1.5.3
   Glycerol-3-phosphate + Ubiquinone-8 → Glycerone-phosphate + Ubiquinol-8  (cytosol)

3. glycerol-3-phosphate dehydrogenase (menaquinone-8), EC 1.1.5.3
   Glycerol-3-phosphate + Menaquinone 8 → Glycerone-phosphate + Menaquinol 8  (cytosol)

4. anaerobic glycerol-3-phosphate dehydrogenase, EC 1.1.5.3
   Glycerol-3-phosphate + 2-Demethylmenaquinone 8 → Glycerone-phosphate + 2-Demethylmenaquinol 8  (cytosol)

5. glycerol-3-phosphate dehydrogenase (methylmenaquinone 7), EC 1.1.5.3
   Glycerol-3-phosphate + methylmenaquinone 7 → Glycerone-phosphate + methymenaquinol 7  (cytosol)

6. sn-glycerol 3-phosphate:ubiquinone oxidoreductase, EC 1.1.5.3
   Glycerol-3-phosphate + Q → Glycerone-phosphate + QH2  (cytosol)

7. sn-glycerol 3-phosphate:quinone oxidoreductase, EC 1.1.5.3
   Glycerol-3-phosphate + Chinone → Glycerone-phosphate + Quinol  (cytosol)

Subsystem: glycerol-3-phosphate to cytochrome bo oxidase electron transfer